Exchange and demand reactions in Acinetobacter junii
Subsystem of KBase model GCF_001941805.1, a genome-scale metabolic model of Acinetobacter junii. It holds 86 reactions.

Boundary reactions, extracellular space, leaves the system: Gly-Gln; L-Serine; Gly-Cys; D-Alanine; GABA; Ubiquinone-8; L-methionine R-oxide; Sulfoacetate; hexanesulfonate; Gly-Met; Taurine; L-Cysteate; gly-asp-L; L-Alanine; Gly-Phe; Isethionate; D-Methionine; Hg2+; Nitrite; MOPS; Ala-His; Uracil; Cys-Gly; H2S2O3; L-Valine; Ala-Gln; Cd2+; L-alanylglycine; Ala-Leu; L-Methionine S-oxide; L-Glutamate; Pb; L-Methionine; CO2; Gly-Tyr; ala-L-asp-L; Gly-Leu; methanesulfonate; ala-L-glu-L; L-Lysine; Nitrate; gly-glu-L; met-L-ala-L; ocdca; L-Tyrosine; Palmitate; L-Tryptophan; L-Leucine; Ubiquinol-8; gly-pro-L; Myristic acid; Glycerol; PPi; L-Proline; ethanesulfonate; Glycine; L-Isoleucine; L-Phenylalanine; L-Lactate; XAN; HYXN; D-Serine; butanesulfonate; Choline; ala-L-Thr-L; gly-asn-L.

Boundary reactions, extracellular space, both ways: Fe2+; Ca2+; O2; H+; Sulfate; Cl-; Mn2+; fe3; K+; Co2+; Phosphate; Cu2+; Zn2+; Mg; D-Glucose; NH3; Na+; H2O.

Boundary reactions, cytosol, leaves the system: Biomass; S-Adenosyl-4-methylthio-2-oxobutanoate.